Path2Models BMID000000142301: Inositol phosphate metabolism
Organism: Treponema pallidum subsp. pallidum str. Mexico A
1 reaction and 1 gene.
The model assigns no subsystems; reactions are grouped by the KEGG pathway of their KEGG reaction, so a group may be only a fragment of its pathway. Arrows are two-way because the pipeline did not curate directions.

reaction | equation | compartment | EC | gene rule | PMID
MNXR5115_i: D-glyceraldehyde-3-phosphate aldose-ketose-isomerase | glycerone phosphate <-> D-glyceraldehyde 3-phosphate | intracellular | 5.3.1.1 | TPAMA_0537 | -